One subsystem of AGORA 1.03 Helicobacter winghamensis ATCC BAA-430, a genome-scale metabolic model of Helicobacter winghamensis ATCC BAA-430: 5 reactions and 5 genes.

1. N-acetylglutamate synthase, EC 2.3.1.1
   Acetyl-CoA + L-glutamate(1-) → N-acetyl-L-glutamate(2-) + CoA + H+  (cytosol)
   Genes: 556267.4.peg.1176 or 556267.4.peg.501

2. N-acetyl-g-glutamyl-phosphate reductase, EC 1.2.1.38
   2-acetamido-5-oxopentanoate + NADP+ + phosphate ⇌ N-acetyl-L-gamma-glutamyl phosphate(3-) + H+ + NADPH  (cytosol)
   Genes: 556267.4.peg.1007

3. L-Glutamate 5-Semialdehyde Dehydratase (Spontaneous)
   L-Glutamate 5-semialdehyde → 1-Pyrroline-5-carboxylate + H2O + H+  (cytosol)

4. ornithine carbamoyltransferase, EC 2.1.3.3
   Carbamoyl phosphate + Ornithine ⇌ L-citrulline + H+ + phosphate  (cytosol)
   Genes: 556267.4.peg.1013

5. Spermidine Synthase, EC 2.5.1.16
   S-Adenosylmethioninamine + Putrescine → 5-Methylthioadenosine + H+ + Spermidine  (cytosol)
   Genes: 556267.4.peg.307

Genes: 556267.4.peg.1176, 556267.4.peg.501, 556267.4.peg.1007, 556267.4.peg.1013, 556267.4.peg.307

Subsystem: Urea cycle